NAD metabolism in Enterococcus faecalis B1851
Subsystem of AGORA2 Enterococcus faecalis B1851, a genome-scale metabolic model of Enterococcus faecalis B1851, version 2.01. It holds 11 reactions and 9 genes.

- ATP + NAD+ → ADP + H+ + NADP+ in the cytosol. NAD Kinase (EC 2.7.1.23), encoded by SO5_RS17100. Rhea 18632; KEGG R00104; MetaNetX MNXR101882.
- dTTP + NAD+ → dTDP + H+ + NADP+ in the cytosol. NAD kinase (dTTP) (EC 2.7.1.23), encoded by SO5_RS17100. MetaNetX MNXR94325.
- Hydrogen peroxide + H+ + NADH → 2 H2O + NAD+ in the cytosol. NADH peroxidase, encoded by SO5_RS13985.
- phosphate + N-Ribosylnicotinamide ⇌ H+ + Nicotinamide + alpha-D-Ribose 1-phosphate in the cytosol. Purine-Nucleoside Phosphorylase (EC 2.4.2.-, 2.4.2.1), encoded by (SO5_RS04875 or SO5_RS04880) or SO5_RS04875. KEGG R02294; MetaNetX MNXR103048.
- H2O + Nicotinamide → Nicotinate + Ammonium in the cytosol. nicotinamidase (EC 3.5.1.19), encoded by SO5_RS20000. MetaNetX MNXR83458.
- H+ + Nicotinate + 5-Phospho-alpha-D-ribose 1-diphosphate → Nicotinate D-ribonucleotide + Diphosphate in the cytosol. NAPRTase (EC 2.4.2.11), encoded by SO5_RS16900. MetaNetX MNXR101910.
- ATP + H+ + Nicotinate D-ribonucleotide → Deamino-NAD+ + Diphosphate in the cytosol. Nicotinate-Nucleotide Adenylyltransferase (EC 2.7.7.1, 2.7.7.18), encoded by 1157381.3.2646_4.peg. Rhea 22863; KEGG R03005; MetaNetX MNXR101978.
- ATP + Deamino-NAD+ + Ammonium → AMP + H+ + NAD+ + Diphosphate in the cytosol. NAD synthase (nh3) (EC 6.3.1.5, 6.3.5.1), encoded by 1157381.3.2418.peg. Rhea 21191; KEGG R00189; MetaNetX MNXR101897.
- 5,6-Dimethylbenzimidazole + Nicotinate D-ribonucleotide → N1-(5-Phospho-alpha-D-ribosyl)-5,6-dimethylbenzimidazole + H+ + Nicotinate in the cytosol. Nicotinate-nucleotide dimethylbenzimidazole phosphoribosyltransferase (EC 2.4.2.21), no gene assigned. MetaNetX MNXR3837.
- H+ + Nicotinate + alpha-D-Ribose 1-phosphate ⇌ Nicotinate D-ribonucleoside + phosphate in the cytosol. nucleotide phosphatase (EC 2.4.2.1), encoded by SO5_RS04875 or SO5_RS04880. MetaNetX MNXR3856.
- H2O + Nicotinate D-ribonucleotide → Nicotinate D-ribonucleoside + phosphate in the cytosol. Nicotinate D-Ribonucleotide Phosphohydrolase (EC 3.1.3.-, 3.1.3.5), encoded by SO5_RS04500. Rhea 30938; KEGG R03346; MetaNetX MNXR102027.